One subsystem of AGORA2 Enterococcus faecalis B4008, a genome-scale metabolic model of Enterococcus faecalis B4008, version 2.01: 3 reactions and 2 genes.

1. acetolactate decarboxylase, EC 4.1.1.5
   (S)-2-Acetolactate + H+ -> (R)-Acetoin + CO2  (cytosol)
   Genes: SQ5_RS09160

2. acetoin dehydrogenase complex, EC 2.3.1.190
   (R)-Acetoin + CoA + NAD+ <-> Acetaldehyde + Acetyl-CoA + H+ + NADH  (cytosol)

3. Butyrate kinase, reversible, EC 2.7.2.7
   ATP + Butyrate <-> ADP + Butanoyl phosphate  (cytosol)
   Genes: SQ5_RS11315

Genes: SQ5_RS09160, SQ5_RS11315

Subsystem: Butanoate metabolism